GCA_001025215.1 (dienerlab/2026_strain_course): L-lactaldehyde degradation (anaerobic)
Organism: an organism or community that the file does not name
4 reactions and 1 gene.

1. 1,2-Ethanediol:NAD+ oxidoreductase (rxn01305_c0), EC 1.1.1.77
   NAD + 1,2-Ethanediol <-> H+ + NADH + Glycolaldehyde  (cytosol)
   Genes: AP012330_1_418

2. Propane-1,2-diol:NAD+ oxidoreductase (rxn01615_c0), EC 1.1.1.77
   NAD + 1,2-Propanediol <-> H+ + NADH + L-Lactaldehyde  (cytosol)
   Genes: AP012330_1_418

3. (S)-Propane-1,2-diol:NAD+ oxidoreductase (rxn15317_c0), EC 1.1.1.77
   NAD + (2S)-propane-1,2-diol <-> H+ + NADH + L-Lactaldehyde  (cytosol)
   Genes: AP012330_1_418

4. (R)-Propane-1,2-diol:NAD+ oxidoreductase (rxn02209_c0), EC 1.1.1.77
   NAD + (R)-1,2-Propanediol <-> H+ + NADH + D-Lactaldehyde  (cytosol)
   Genes: AP012330_1_418